One subsystem of SRR9205627.asm1 (Gibbons-Lab/2021_microbiome_course_data), a genome-scale metabolic model of an organism or community that the file does not name: 4 reactions and 1 gene.
The model file names no subsystems; reactions are grouped by the subsystem or pathway that their identifiers have in BiGG, VMH, KEGG or MetaCyc, so a group may be only a fragment of its pathway.

reaction | equation | compartment | EC | gene rule | PMID
Hydroxymethylglutaryl CoA reductase | CoA + R Mevalonate + 2 NADP+ ⇌ 2 H+ + Hydroxymethylglutaryl CoA + 2 NADPH | cytosol | 1.1.1.34 | - | -
Mevalonate kinase  atp | ATP + R Mevalonate → R 5 Phosphomevalonate + ADP + H+ | cytosol | 2.7.1.36 | k141_60_12 | -
Phosphomevalonate kinase | R 5 Phosphomevalonate + ATP → R 5 Diphosphomevalonate + ADP | cytosol | 2.7.4.2 | - | -
Diphosphomevalonate decarboxylase | R 5 Diphosphomevalonate + ATP → ADP + CO2 + Isopentenyl diphosphate + Phosphate | cytosol | 4.1.1.33 | - | -

Subsystem: Sterol Biosynthesis